The Consensus Genome-Scale Metabolic Model of Yeast (hongzhonglu/AlphaGEM): C5-branched dibasic acid metabolism
Organism: Saccharomyces cerevisiae S288C
5 reactions and 4 genes.

reaction | equation | compartment | EC | gene rule | PMID
r_0668: itaconate-CoA ligase (ADP-forming) | ATP + CoA + itaconate <=> ADP + itaconyl-CoA + phosphate | mitochondrion | 6.2.1.5 | LSC2 [YGR244C] and LSC1 [YOR142W] | 9874242
rhea_17265_m: spontaneous cis-aconitate(3-) to trans-aconitate | cis-aconitate <=> trans-aconitate | mitochondrion | - | - | 11329290
rhea_17265_c: spontaneous cis-aconitate(3-) to trans-aconitate | cis-aconitate <=> trans-aconitate | cytoplasm | - | - | 11329290
rhea_14969_c: trans-aconitate 3-methyltransferase | S-adenosyl-L-methionine + trans-aconitate => (2E)-3-(methoxycarbonyl)pent-2-enedioic acid + S-adenosyl-L-homocysteine | cytoplasm | 2.1.1.145 | TMT1 [YER175C] | 15147181
rhea_22748_c: 4-hydroxy-4-methyl-2-oxoglutarate pyruvate-lyase (pyruvate-forming) | 4-hydroxy-4-methyl-2-oxoglutarate <=> 2 pyruvate | cytoplasm | 4.1.3.17, 4.1.1.3 | YER010C | -

Genes: LSC2, LSC1, TMT1, YER010C